# Metabolic pathways - Streptomyces albidicamelliae (part 3 of 5)
KEGG pathway sabd01100
Organism: Streptomyces albidicamelliae (Prokaryotes > Bacteria > Actinomycetota > Streptomyces)
Projected from a reference pathway through KEGG orthologs, so not all of it need apply to this organism.
Only part of this genome's gene assignments is listed here.

## Methionine degradation (module M00035, partly present)
Step 3: S-Adenosyl-L-homocysteine <=> L-Homocysteine. S-Adenosyl-L-homocysteine + H2O <=> Adenosine + L-Homocysteine (R00192, EC 3.13.2.1). Catalysed by adenosylhomocysteinase: ahcY (N8I86_16515).
Step 4: L-Serine + L-Homocysteine <=> L-Cystathionine. Reaction R01290.

## GABA biosynthesis, eukaryotes, putrescine => GABA (module M00135, partly present)
Step 1: Putrescine <=> N-Acetylputrescine. Reaction R01156.
Step 2: N-Acetylputrescine <=> N4-Acetylaminobutanal. N-Acetylputrescine + H2O + Oxygen <=> N4-Acetylaminobutanal + Ammonia + Hydrogen peroxide (R04025, EC 1.4.3.4). Catalysed by monoamine oxidase: N8I86_04135.
Step 3: N4-Acetylaminobutanal <=> 4-Acetamidobutanoate. N4-Acetylaminobutanal + NAD+ + H2O <=> 4-Acetamidobutanoate + NADH + H+ (R05050, EC 1.2.1.3). Catalysed by aldehyde dehydrogenase (NAD+): N8I86_04610, N8I86_18310.
Step 4: 4-Acetamidobutanoate <=> 4-Aminobutanoate. Reaction R01987.

## C4-dicarboxylic acid cycle, NADP - malic enzyme type (module M00172, partly present)
Step 1: Phosphoenolpyruvate <=> Oxaloacetate. Orthophosphate + Oxaloacetate <=> H2O + Phosphoenolpyruvate + CO2 (R00345, EC 4.1.1.31). Catalysed by phosphoenolpyruvate carboxylase: ppc (N8I86_22675).
Step 2: Oxaloacetate <=> (S)-Malate. Reaction R00343.
Step 3: (S)-Malate <=> Pyruvate + CO2. Reaction R00216.
Step 4: Pyruvate <=> Phosphoenolpyruvate. ATP + Pyruvate + Orthophosphate <=> AMP + Phosphoenolpyruvate + Diphosphate (R00206, EC 2.7.9.1). Catalysed by pyruvate, orthophosphate dikinase: ppdK (N8I86_13670).

## Propanoyl-CoA metabolism, propanoyl-CoA => succinyl-CoA (module M00741, partly present)
Step 1: Propanoyl-CoA <=> (S)-Methylmalonyl-CoA. Reaction R01859.
Step 2: (S)-Methylmalonyl-CoA <=> (R)-Methylmalonyl-CoA. (R)-Methylmalonyl-CoA <=> (S)-Methylmalonyl-CoA (R02765, EC 5.1.99.1). Catalysed by methylmalonyl-CoA/ethylmalonyl-CoA epimerase: mce (N8I86_26000).
Step 3: (R)-Methylmalonyl-CoA <=> Succinyl-CoA (R00833, EC 5.4.99.2). Catalysed by methylmalonyl-CoA mutase: scpA (N8I86_28500).

## Further reactions
  Acetyl-[acyl-carrier protein] + Malonyl-[acyl-carrier protein] <=> Acetoacetyl-[acp]. Acetyl-[acyl-carrier protein] + Malonyl-[acyl-carrier protein] <=> Acetoacetyl-[acp] + CO2 + Acyl-carrier protein (R04355, EC 2.3.1.179). Catalysed by 3-oxoacyl-[acyl-carrier-protein] synthase II: fabF (N8I86_13245).
  Acetoacetyl-[acp] <=> (3R)-3-Hydroxybutanoyl-[acyl-carrier protein]. (3R)-3-Hydroxybutanoyl-[acyl-carrier protein] + NADP+ <=> Acetoacetyl-[acp] + NADPH + H+ (R04533, EC 1.1.1.100). Catalysed by 3-oxoacyl-[acyl-carrier protein] reductase: N8I86_10220, N8I86_34660.
  Butyryl-[acp] + Malonyl-[acyl-carrier protein] <=> 3-Oxohexanoyl-[acp]. Butyryl-[acp] + Malonyl-[acyl-carrier protein] <=> 3-Oxohexanoyl-[acp] + CO2 + Acyl-carrier protein (R04952, EC 2.3.1.179). Catalysed by 3-oxoacyl-[acyl-carrier-protein] synthase II: fabF.
  3-Oxohexanoyl-[acp] <=> (3R)-3-Hydroxyhexanoyl-[acyl-carrier protein]. (3R)-3-Hydroxyhexanoyl-[acyl-carrier protein] + NADP+ <=> 3-Oxohexanoyl-[acp] + NADPH + H+ (R04953, EC 1.1.1.100). Catalysed by 3-oxoacyl-[acyl-carrier protein] reductase: N8I86_10220, N8I86_34660.
  Hexanoyl-[acp] + Malonyl-[acyl-carrier protein] <=> 3-Oxooctanoyl-[acp]. Hexanoyl-[acp] + Malonyl-[acyl-carrier protein] <=> 3-Oxooctanoyl-[acp] + CO2 + Acyl-carrier protein (R04957, EC 2.3.1.179). Catalysed by 3-oxoacyl-[acyl-carrier-protein] synthase II: fabF.
  3-Oxooctanoyl-[acp] <=> (3R)-3-Hydroxyoctanoyl-[acyl-carrier protein]. (3R)-3-Hydroxyoctanoyl-[acyl-carrier protein] + NADP+ <=> 3-Oxooctanoyl-[acp] + NADPH + H+ (R04536, EC 1.1.1.100). Catalysed by 3-oxoacyl-[acyl-carrier protein] reductase: N8I86_10220, N8I86_34660.
  Octanoyl-[acp] + Malonyl-[acyl-carrier protein] <=> 3-Oxodecanoyl-[acp]. Octanoyl-[acp] + Malonyl-[acyl-carrier protein] <=> 3-Oxodecanoyl-[acp] + CO2 + Acyl-carrier protein (R04960, EC 2.3.1.179). Catalysed by 3-oxoacyl-[acyl-carrier-protein] synthase II: fabF.
  3-Oxodecanoyl-[acp] <=> (3R)-3-Hydroxydecanoyl-[acyl-carrier protein]. (3R)-3-Hydroxydecanoyl-[acyl-carrier protein] + NADP+ <=> 3-Oxodecanoyl-[acp] + NADPH (R04534, EC 1.1.1.100). Catalysed by 3-oxoacyl-[acyl-carrier protein] reductase: N8I86_10220, N8I86_34660.
  Decanoyl-[acp] + Malonyl-[acyl-carrier protein] <=> 3-Oxododecanoyl-[acp]. Decanoyl-[acp] + Malonyl-[acyl-carrier protein] <=> 3-Oxododecanoyl-[acp] + CO2 + Acyl-carrier protein (R04963, EC 2.3.1.179). Catalysed by 3-oxoacyl-[acyl-carrier-protein] synthase II: fabF.
  3-Oxododecanoyl-[acp] <=> (3R)-3-Hydroxydodecanoyl-[acyl-carrier protein]. (3R)-3-Hydroxydodecanoyl-[acyl-carrier protein] + NADP+ <=> 3-Oxododecanoyl-[acp] + NADPH + H+ (R04964, EC 1.1.1.100). Catalysed by 3-oxoacyl-[acyl-carrier protein] reductase: N8I86_10220, N8I86_34660.
  Dodecanoyl-[acyl-carrier protein] + Malonyl-[acyl-carrier protein] <=> 3-Oxotetradecanoyl-[acp]. Dodecanoyl-[acyl-carrier protein] + Malonyl-[acyl-carrier protein] <=> 3-Oxotetradecanoyl-[acp] + CO2 + Acyl-carrier protein (R04726, EC 2.3.1.179). Catalysed by 3-oxoacyl-[acyl-carrier-protein] synthase II: fabF.
  3-Oxotetradecanoyl-[acp] <=> (3R)-3-Hydroxytetradecanoyl-[acyl-carrier protein]. (3R)-3-Hydroxytetradecanoyl-[acyl-carrier protein] + NADP+ <=> 3-Oxotetradecanoyl-[acp] + NADPH + H+ (R04566, EC 1.1.1.100). Catalysed by 3-oxoacyl-[acyl-carrier protein] reductase: N8I86_10220, N8I86_34660.
  Tetradecanoyl-[acp] + Malonyl-[acyl-carrier protein] <=> 3-Oxohexadecanoyl-[acp]. Tetradecanoyl-[acp] + Malonyl-[acyl-carrier protein] <=> 3-Oxohexadecanoyl-[acp] + CO2 + Acyl-carrier protein (R04968, EC 2.3.1.179). Catalysed by 3-oxoacyl-[acyl-carrier-protein] synthase II: fabF.
  3-Oxohexadecanoyl-[acp] <=> (3R)-3-Hydroxypalmitoyl-[acyl-carrier protein]. (3R)-3-Hydroxypalmitoyl-[acyl-carrier protein] + NADP+ <=> 3-Oxohexadecanoyl-[acp] + NADPH + H+ (R04543, EC 1.1.1.100). Catalysed by 3-oxoacyl-[acyl-carrier protein] reductase: N8I86_10220, N8I86_34660.
  (25R)-3alpha,7alpha,12alpha-Trihydroxy-5beta-cholestan-26-oyl-CoA <=> (25S)-3alpha,7alpha,12alpha-Trihydroxy-5beta-cholestan-26-oyl-CoA (R08734, EC 5.1.99.4). Catalysed by alpha-methylacyl-CoA racemase: N8I86_31260.
  (25R)-3alpha,7alpha-Dihydroxy-5beta-cholestanoyl-CoA <=> (25S)-3alpha,7alpha-Dihydroxy-5beta-cholestanoyl-CoA (R08739, EC 5.1.99.4). Catalysed by alpha-methylacyl-CoA racemase: N8I86_31260.
  3-Oxopropanoate <=> 3-Hydroxypropanoate. 3-Hydroxypropanoate + NADP+ <=> 3-Oxopropanoate + NADPH + H+ (R09289, EC 1.1.1.-). Catalysed by 3-hydroxypropanoate dehydrogenase: N8I86_24430.
  3-Hydroxypropionyl-CoA <=> Propenoyl-CoA. 3-Hydroxypropionyl-CoA <=> Propenoyl-CoA + H2O (R03045, EC 4.2.1.17). Catalysed by enoyl-CoA hydratase: N8I86_26305; 3-hydroxyacyl-CoA dehydrogenase / enoyl-CoA hydratase / 3-hydroxybutyryl-CoA epimerase: N8I86_31270.
  Long-chain trans-2-enoyl-[acyl-carrier protein] => Long-chain acyl-[acyl-carrier protein]. Long-chain acyl-[acyl-carrier protein] + NAD+ <=> Long-chain trans-2-enoyl-[acyl-carrier protein] + NADH + H+ (R13261, EC 1.3.1.118). Catalysed by meromycolic acid enoyl-[acyl-carrier protein] reductase: fabI (N8I86_10090).
  Very-long-chain trans-2-enoyl-[acyl-carrier protein] => Very-long-chain acyl-[acyl-carrier protein]. Very-long-chain acyl-[acyl-carrier protein] + NAD+ <=> Very-long-chain trans-2-enoyl-[acyl-carrier protein] + NADH + H+ (R13265, EC 1.3.1.118). Catalysed by meromycolic acid enoyl-[acyl-carrier protein] reductase: fabI.
  Ultra-long-chain mono-unsaturated trans-2-enoyl-[acyl-carrier protein] <=> Ultra-long-chain mono-unsaturated acyl-[acyl-carrier protein]. Ultra-long-chain mono-unsaturated acyl-[acyl-carrier protein] + NAD+ <=> Ultra-long-chain mono-unsaturated trans-2-enoyl-[acyl-carrier protein] + NADH + H+ (R13269, EC 1.3.1.118). Catalysed by meromycolic acid enoyl-[acyl-carrier protein] reductase: fabI.
  Ultra-long-chain di-unsaturated trans-2-enoyl-[acyl-carrier protein] <=> Ultra-long-chain di-unsaturated acyl-[acyl-carrier protein]. Ultra-long-chain di-unsaturated acyl-[acyl-carrier protein] + NAD+ <=> Ultra-long-chain di-unsaturated trans-2-enoyl-[acyl-carrier protein] + NADH + H+ (R13273, EC 1.3.1.118). Catalysed by meromycolic acid enoyl-[acyl-carrier protein] reductase: fabI.
  3-Oxo-OPC8-CoA <=> OPC6-CoA. OPC6-CoA + Acetyl-CoA <=> CoA + 3-Oxo-OPC8-CoA (R07891, EC 2.3.1.16). Catalysed by acetyl-CoA acyltransferase: N8I86_28865.
  3-Oxo-OPC6-CoA <=> OPC4-CoA. OPC4-CoA + Acetyl-CoA <=> CoA + 3-Oxo-OPC6-CoA (R07895, EC 2.3.1.16). Catalysed by acetyl-CoA acyltransferase: N8I86_28865.
  3-Oxo-OPC4-CoA <=> (+)-7-Isojasmonic acid CoA. (+)-7-Isojasmonic acid CoA + Acetyl-CoA <=> CoA + 3-Oxo-OPC4-CoA (R07899, EC 2.3.1.16). Catalysed by acetyl-CoA acyltransferase: N8I86_28865.
  (2S)-Ethylmalonyl-CoA <=> (2R)-Ethylmalonyl-CoA (R09979, EC 5.1.99.1). Catalysed by methylmalonyl-CoA/ethylmalonyl-CoA epimerase: mce.
  2-Oxoglutarate <=> L-Glutamate. L-Glutamate + NADP+ + H2O <=> 2-Oxoglutarate + Ammonia + NADPH + H+ (R00248, EC 1.4.1.13). Catalysed by glutamate synthase (NADPH) large chain: gltB (N8I86_11360).
  L-Glutamate <=> L-threo-3-Methylaspartate. L-threo-3-Methylaspartate <=> L-Glutamate (R00262, EC 5.4.99.1). Catalysed by methylaspartate mutase epsilon subunit: N8I86_05575.
  D-Fructose 1,6-bisphosphate <=> D-Fructose 6-phosphate. D-Fructose 1,6-bisphosphate + H2O <=> D-Fructose 6-phosphate + Orthophosphate (R00762, EC 3.1.3.11). Catalysed by fructose-1,6-bisphosphatase II: glpX (N8I86_24420).
  D-Erythrose 4-phosphate + Glycerone phosphate <=> Sedoheptulose 1,7-bisphosphate. Sedoheptulose 1,7-bisphosphate <=> Glycerone phosphate + D-Erythrose 4-phosphate (R01829, EC 4.1.2.13). Catalysed by fructose-bisphosphate aldolase, class II: fbaA.
  GTP <=> Formamidopyrimidine nucleoside triphosphate. GTP + H2O <=> Formamidopyrimidine nucleoside triphosphate (R00428, EC 3.5.4.16). Catalysed by GTP cyclohydrolase IA: folE (N8I86_18235).
  Formamidopyrimidine nucleoside triphosphate <=> 2,5-Diaminopyrimidine nucleoside triphosphate. Formamidopyrimidine nucleoside triphosphate + H2O <=> 2,5-Diaminopyrimidine nucleoside triphosphate + Formate (R05046, EC 3.5.4.16). Catalysed by GTP cyclohydrolase IA: folE.
  2,5-Diaminopyrimidine nucleoside triphosphate <=> 2,5-Diamino-6-(5'-triphosphoryl-3',4'-trihydroxy-2'-oxopentyl)-amino-4-oxopyrimidine (R05048, EC 3.5.4.16). Catalysed by GTP cyclohydrolase IA: folE.
  2,5-Diamino-6-(5'-triphosphoryl-3',4'-trihydroxy-2'-oxopentyl)-amino-4-oxopyrimidine <=> 7,8-Dihydroneopterin 3'-triphosphate. 7,8-Dihydroneopterin 3'-triphosphate + H2O <=> 2,5-Diamino-6-(5'-triphosphoryl-3',4'-trihydroxy-2'-oxopentyl)-amino-4-oxopyrimidine (R04639, EC 3.5.4.16). Catalysed by GTP cyclohydrolase IA: folE.
  7,8-Dihydroneopterin <=> 6-(Hydroxymethyl)-7,8-dihydropterin. 7,8-Dihydroneopterin <=> Glycolaldehyde + 6-(Hydroxymethyl)-7,8-dihydropterin (R03504, EC 4.1.2.25). Catalysed by 7,8-dihydroneopterin aldolase/epimerase/oxygenase: folB (N8I86_18220).
  6-(Hydroxymethyl)-7,8-dihydropterin <=> 6-Hydroxymethyl-7,8-dihydropterin diphosphate. ATP + 6-(Hydroxymethyl)-7,8-dihydropterin <=> AMP + 6-Hydroxymethyl-7,8-dihydropterin diphosphate (R03503, EC 2.7.6.3). Catalysed by 2-amino-4-hydroxy-6-hydroxymethyldihydropteridine diphosphokinase: folK (N8I86_18225).
  6-(Hydroxymethyl)-7,8-dihydropterin <=> Dihydropteroate. 6-(Hydroxymethyl)-7,8-dihydropterin + 4-Aminobenzoate <=> Dihydropteroate + H2O (R03066, EC 2.5.1.15). Catalysed by dihydropteroate synthase: folP (N8I86_18210).
  6-Hydroxymethyl-7,8-dihydropterin diphosphate <=> Dihydropteroate. 6-Hydroxymethyl-7,8-dihydropterin diphosphate + 4-Aminobenzoate <=> Diphosphate + Dihydropteroate (R03067, EC 2.5.1.15). Catalysed by dihydropteroate synthase: folP.
  5'-Methylthioadenosine <=> S-Methyl-5-thio-D-ribose 1-phosphate. 5'-Methylthioadenosine + Orthophosphate <=> Adenine + S-Methyl-5-thio-D-ribose 1-phosphate (R01402, EC 2.4.2.28). Catalysed by 5'-methylthioadenosine phosphorylase: N8I86_22350; purine-nucleoside/S-methyl-5'-thioadenosine phosphorylase / adenosine deaminase: pgeF (N8I86_11650).
  S-Methyl-5-thio-D-ribose 1-phosphate <=> S-Methyl-5-thio-D-ribulose 1-phosphate (R04420, EC 5.3.1.23). Catalysed by methylthioribose-1-phosphate isomerase: mtnA (N8I86_16455).
  2,3-Diketo-5-methylthiopentyl-1-phosphate <=> 1,2-Dihydroxy-5-(methylthio)pent-1-en-3-one. 2,3-Diketo-5-methylthiopentyl-1-phosphate + H2O <=> 1,2-Dihydroxy-5-(methylthio)pent-1-en-3-one + Orthophosphate (R07395, EC 3.1.3.77). Catalysed by enolase-phosphatase E1: mtnC (N8I86_09205).
  Cobalt-sirohydrochlorin <=> Cobalt-factor III. Cobalt-sirohydrochlorin + S-Adenosyl-L-methionine <=> Cobalt-factor III + S-Adenosyl-L-homocysteine (R05808, EC 2.1.1.151). Catalysed by precorrin-2/cobalt-factor-2 C20-methyltransferase: cobI.
  Cobalt-factor III <=> Cobalt-precorrin 4. S-Adenosyl-L-methionine + Cobalt-factor III + Reduced acceptor <=> S-Adenosyl-L-homocysteine + Cobalt-precorrin 4 + Acceptor (R11580, EC 2.1.1.272). Catalysed by cobalt-precorrin 5A hydrolase / cobalt-factor III methyltransferase / precorrin-3B C17-methyltransferase: cobJ.
  Cobalt-precorrin 4 <=> Cobalt-precorrin 5A. Cobalt-precorrin 4 + S-Adenosyl-L-methionine <=> Cobalt-precorrin 5A + S-Adenosyl-L-homocysteine (R05810, EC 2.1.1.271). Catalysed by precorrin-4/cobalt-precorrin-4 C11-methyltransferase: cobM.
  Cobalt-precorrin 5A <=> Cobalt-precorrin 5B. Cobalt-precorrin 5A + H2O <=> Cobalt-precorrin 5B + Acetaldehyde (R07772, EC 3.7.1.12). Catalysed by cobalt-precorrin 5A hydrolase / cobalt-factor III methyltransferase / precorrin-3B C17-methyltransferase: cobJ.
  Cobalt-dihydro-precorrin 6 <=> Cobalt-precorrin 7. Cobalt-dihydro-precorrin 6 + S-Adenosyl-L-methionine <=> Cobalt-precorrin 7 + S-Adenosyl-L-homocysteine + CO2 (R07774, EC 2.1.1.196). Catalysed by precorrin-6B C5,15-methyltransferase / cobalt-precorrin-6B C5,C15-methyltransferase: cbiE.
  Cobalt-precorrin 7 <=> Cobalt-precorrin 8. Cobalt-precorrin 7 + S-Adenosyl-L-methionine <=> Cobalt-precorrin 8 + S-Adenosyl-L-homocysteine (R07775, EC 2.1.1.289). Catalysed by precorrin-6B C5,15-methyltransferase / cobalt-precorrin-6B C5,C15-methyltransferase: cbiE.
  Cobyrinate <=> Cob(II)yrinate a,c diamide. Cobyrinate + 2 L-Glutamine + 2 ATP + 2 H2O <=> Cob(II)yrinate a,c diamide + 2 L-Glutamate + 2 ADP + 2 Orthophosphate (R05815, EC 6.3.5.11). Catalysed by cobyrinic acid a,c-diamide synthase: N8I86_10335.
  15-cis-Phytoene <=> all-trans-Phytofluene. 15-cis-Phytoene + Acceptor <=> all-trans-Phytofluene + Reduced acceptor (R09692, EC 1.3.99.28, 1.3.99.29, 1.3.99.31). Catalysed by phytoene desaturase: crtI (N8I86_02530).
  all-trans-Phytofluene <=> all-trans-zeta-Carotene. all-trans-Phytofluene + Acceptor <=> all-trans-zeta-Carotene + Reduced acceptor (R04787, EC 1.3.99.28, 1.3.99.29, 1.3.99.31). Catalysed by phytoene desaturase: crtI.
  all-trans-zeta-Carotene <=> all-trans-Neurosporene. all-trans-zeta-Carotene + Reduced acceptor + Oxygen <=> all-trans-Neurosporene + 2 H2O + Acceptor (R04798, EC 1.3.99.26, 1.3.99.28, 1.3.99.31). Catalysed by phytoene desaturase: crtI.
  all-trans-Neurosporene <=> Lycopene. all-trans-Neurosporene + Reduced acceptor + Oxygen <=> Lycopene + Acceptor + 2 H2O (R04800, EC 1.3.99.26, 1.3.99.31). Catalysed by phytoene desaturase: crtI.
  CTP + D-Ribitol 5-phosphate <=> CDP-ribitol. CTP + D-Ribitol 5-phosphate <=> Diphosphate + CDP-ribitol (R02921, EC 2.7.7.40). Catalysed by ribitol-5-phosphate 2-dehydrogenase (NADP+) / D-ribitol-5-phosphate cytidylyltransferase: N8I86_14170.
  5-Aminopentanoate <=> 5-Oxopentanoate. 5-Aminopentanoate + 2-Oxoglutarate <=> 5-Oxopentanoate + L-Glutamate (R02274, EC 2.6.1.48). Catalysed by 4-aminobutyrate aminotransferase / (S)-3-amino-2-methylpropionate transaminase / 5-aminovalerate transaminase: gabT.
  (S)-2-Hydroxyglutarate <=> 2-Oxoglutarate. (S)-2-Hydroxyglutarate + Quinone <=> 2-Oxoglutarate + Hydroquinone (R12217, EC 1.1.5.13). Catalysed by (S)-2-hydroxyglutarate dehydrogenase: lhgO (N8I86_18770).
  (1R,6R)-6-Hydroxy-2-succinylcyclohexa-2,4-diene-1-carboxylate <=> 2-Succinylbenzoate. 2-Succinylbenzoate + H2O <=> (1R,6R)-6-Hydroxy-2-succinylcyclohexa-2,4-diene-1-carboxylate (R04031, EC 4.2.1.113). Catalysed by o-succinylbenzoate synthase: menC (N8I86_37555).
  L-2-Aminoadipate <=> 2-Oxoadipate. L-2-Aminoadipate + 2-Oxoglutarate <=> 2-Oxoadipate + L-Glutamate (R01939, EC 2.6.1.39). Catalysed by 2-aminoadipate transaminase: N8I86_17840.
  Glycine <=> L-Serine. 5,10-Methylenetetrahydrofolate + Glycine + H2O <=> Tetrahydrofolate + L-Serine (R00945, EC 2.1.2.1). Catalysed by glycine hydroxymethyltransferase: N8I86_23440, N8I86_26380.
  Pretetramid <=> 6-Methylpretetramide. S-Adenosyl-L-methionine + Pretetramid <=> S-Adenosyl-L-homocysteine + 6-Methylpretetramide (R09189, EC 2.1.1.-). Catalysed by C-methyltransferase: N8I86_12255.
  Glyoxylate + L-Glutamate <=> 2-Oxoglutarate + Glycine. Glycine + 2-Oxoglutarate <=> Glyoxylate + L-Glutamate (R00372, EC 2.6.1.-). Catalysed by 2-aminoadipate transaminase: N8I86_17840.
  Glyoxylate <=> Glycine. L-Alanine + Glyoxylate <=> Pyruvate + Glycine (R00369, EC 2.6.1.-). Catalysed by 2-aminoadipate transaminase: N8I86_17840.
  Malonyl-[acp] methyl ester <=> 3-Ketoglutaryl-[acp] methyl ester. Malonyl-[acp] methyl ester + Malonyl-[acyl-carrier protein] <=> 3-Ketoglutaryl-[acp] methyl ester + CO2 + Acyl-carrier protein (R10115, EC 2.3.1.179). Catalysed by 3-oxoacyl-[acyl-carrier-protein] synthase II: fabF.
  3-Ketoglutaryl-[acp] methyl ester <=> 3-Hydroxyglutaryl-[acp] methyl ester. 3-Ketoglutaryl-[acp] methyl ester + NADPH + H+ <=> 3-Hydroxyglutaryl-[acp] methyl ester + NADP+ (R10116, EC 1.1.1.100). Catalysed by 3-oxoacyl-[acyl-carrier protein] reductase: N8I86_10220, N8I86_34660.
  Glutaryl-[acp] methyl ester <=> 3-Ketopimeloyl-[acp] methyl ester. Glutaryl-[acp] methyl ester + Malonyl-[acyl-carrier protein] <=> 3-Ketopimeloyl-[acp] methyl ester + CO2 + Acyl-carrier protein (R10119, EC 2.3.1.179). Catalysed by 3-oxoacyl-[acyl-carrier-protein] synthase II: fabF.
  3-Ketopimeloyl-[acp] methyl ester <=> 3-Hydroxypimeloyl-[acp] methyl ester. 3-Ketopimeloyl-[acp] methyl ester + NADPH + H+ <=> 3-Hydroxypimeloyl-[acp] methyl ester + NADP+ (R10120, EC 1.1.1.100). Catalysed by 3-oxoacyl-[acyl-carrier protein] reductase: N8I86_10220, N8I86_34660.
  Guanosine <=> alpha-D-Ribose 1-phosphate. Guanosine + Orthophosphate <=> Guanine + alpha-D-Ribose 1-phosphate (R02147, EC 2.4.2.1). Catalysed by purine-nucleoside/S-methyl-5'-thioadenosine phosphorylase / adenosine deaminase: pgeF.
  5-Amino-6-(1-D-ribitylamino)uracil + L-3,4-Dihydroxybutan-2-one 4-phosphate <=> 6,7-Dimethyl-8-(D-ribityl)lumazine. 5-Amino-6-(1-D-ribitylamino)uracil + L-3,4-Dihydroxybutan-2-one 4-phosphate <=> 6,7-Dimethyl-8-(D-ribityl)lumazine + 2 H2O + Orthophosphate (R04457, EC 2.5.1.78). Catalysed by 6,7-dimethyl-8-ribityllumazine synthase: ribH (N8I86_08010).
  2-Polyprenyl-6-hydroxyphenol <=> 2-Polyprenyl-6-methoxyphenol. 2-Polyprenyl-6-hydroxyphenol + S-Adenosyl-L-methionine <=> 2-Polyprenyl-6-methoxyphenol + S-Adenosyl-L-homocysteine (R08769, EC 2.1.1.222). Catalysed by 2-polyprenyl-6-hydroxyphenyl methylase / 3-demethylubiquinone-9 3-methyltransferase: ubiG (N8I86_30030).
  3-Demethylubiquinol <=> Ubiquinol. S-Adenosyl-L-methionine + 3-Demethylubiquinol <=> S-Adenosyl-L-homocysteine + Ubiquinol (R12657, EC 2.1.1.64). Catalysed by 2-polyprenyl-6-hydroxyphenyl methylase / 3-demethylubiquinone-9 3-methyltransferase: ubiG.
  D-Xylulose <=> D-Xylulose 5-phosphate. ATP + D-Xylulose <=> ADP + D-Xylulose 5-phosphate (R01639, EC 2.7.1.17). Catalysed by xylulokinase: xylB (N8I86_06425).
  Cob(II)yrinate a,c diamide <=> Adenosyl cobyrinate a,c diamide. 2 ATP + 2 Cob(II)yrinate a,c diamide + [Reduced NADPH---hemoprotein reductase] <=> 2 Triphosphate + 2 Adenosyl cobyrinate a,c diamide + [Oxidized NADPH---hemoprotein reductase] (R12184, EC 2.5.1.17). Catalysed by cob(I)alamin adenosyltransferase: cobO (N8I86_10330).
  Dimethylbenzimidazole <=> N1-(5-Phospho-alpha-D-ribosyl)-5,6-dimethylbenzimidazole. Nicotinate D-ribonucleotide + Dimethylbenzimidazole <=> Nicotinate + N1-(5-Phospho-alpha-D-ribosyl)-5,6-dimethylbenzimidazole + H+ (R04148, EC 2.4.2.21). Catalysed by nicotinate-nucleotide--dimethylbenzimidazole phosphoribosyltransferase: cobT (N8I86_12120).
  Adenosine-GDP-cobinamide + alpha-Ribazole <=> Cobamide coenzyme. Cobamide coenzyme + GMP <=> Adenosine-GDP-cobinamide + alpha-Ribazole (R05223, EC 2.7.8.26). Catalysed by adenosylcobinamide-GDP ribazoletransferase: N8I86_12140.
  trans-Cinnamate <=> cis-3-(3-Carboxyethenyl)-3,5-cyclohexadiene-1,2-diol. trans-Cinnamate + Oxygen + NADH + H+ <=> cis-3-(3-Carboxyethenyl)-3,5-cyclohexadiene-1,2-diol + NAD+ (R06783, EC 1.14.12.19). Catalysed by 3-phenylpropionate/trans-cinnamate dioxygenase ferredoxin reductase component: N8I86_11790.
  Phenylacetic acid <=> Phenylacetyl-CoA. ATP + Phenylacetic acid + CoA <=> AMP + Diphosphate + Phenylacetyl-CoA (R02539, EC 6.2.1.30). Catalysed by phenylacetate-CoA ligase: paaF (N8I86_05675).
  Phenylacetyl-CoA <=> 2-(1,2-Epoxy-1,2-dihydrophenyl)acetyl-CoA. Phenylacetyl-CoA + Oxygen + NADPH + H+ <=> 2-(1,2-Epoxy-1,2-dihydrophenyl)acetyl-CoA + H2O + NADP+ (R09838, EC 1.14.13.149). Catalysed by ring-1,2-phenylacetyl-CoA epoxidase subunit PaaA: paaA (N8I86_05655); ring-1,2-phenylacetyl-CoA epoxidase subunit PaaB: paaB (N8I86_05650); ring-1,2-phenylacetyl-CoA epoxidase subunit PaaC: paaC (N8I86_05645); ring-1,2-phenylacetyl-CoA epoxidase subunit PaaD: paaJ (N8I86_05640); ring-1,2-phenylacetyl-CoA epoxidase subunit PaaE: paaK (N8I86_05635).
  5-Carboxy-2-pentenoyl-CoA <=> (3S)-3-Hydroxyadipyl-CoA. 5-Carboxy-2-pentenoyl-CoA + H2O <=> (3S)-3-Hydroxyadipyl-CoA (R06942, EC 4.2.1.17). Catalysed by enoyl-CoA hydratase: N8I86_26305; 3-hydroxyacyl-CoA dehydrogenase / enoyl-CoA hydratase / 3-hydroxybutyryl-CoA epimerase: N8I86_31270.
  (3S)-3-Hydroxyadipyl-CoA <=> 3-Oxoadipyl-CoA. (3S)-3-Hydroxyadipyl-CoA + NAD+ <=> 3-Oxoadipyl-CoA + NADH + H+ (R06941, EC 1.1.1.35). Catalysed by 3-hydroxyacyl-CoA dehydrogenase / enoyl-CoA hydratase / 3-hydroxybutyryl-CoA epimerase: N8I86_31270.
  3-Oxoadipyl-CoA <=> Succinyl-CoA. Succinyl-CoA + Acetyl-CoA <=> CoA + 3-Oxoadipyl-CoA (R00829, EC 2.3.1.16). Catalysed by acetyl-CoA acyltransferase: N8I86_28865.
  Coproporphyrinogen III <=> Coproporphyrin III. Coproporphyrinogen III + 3 Oxygen <=> Coproporphyrin III + 3 Hydrogen peroxide (R04178, EC 1.3.3.15). Catalysed by protoporphyrinogen/coproporphyrinogen III oxidase: hemG.
  3-Hydroxy-L-kynurenine <=> 3-Hydroxyanthranilate. 3-Hydroxy-L-kynurenine + H2O <=> 3-Hydroxyanthranilate + L-Alanine (R02668, EC 3.7.1.3). Catalysed by kynureninase: kynU (N8I86_20585).
  Glycine <=> Iminoglycine. Glycine + Oxygen <=> Iminoglycine + Hydrogen peroxide (R07463, EC 1.4.3.19). Catalysed by glycine oxidase: thiO (N8I86_11800).
  (Z)-But-2-ene-1,2,3-tricarboxylate <=> (2S,3R)-3-Hydroxybutane-1,2,3-tricarboxylate. (2S,3R)-3-Hydroxybutane-1,2,3-tricarboxylate <=> (Z)-But-2-ene-1,2,3-tricarboxylate + H2O (R04425, EC 4.2.1.99). Catalysed by aconitate hydratase A / 2-methylisocitrate dehydratase: acnA.
  L-Leucine <=> 4-Methyl-2-oxopentanoate. L-Leucine + 2-Oxoglutarate <=> 4-Methyl-2-oxopentanoate + L-Glutamate (R01090, EC 2.6.1.42). Catalysed by branched-chain amino acid aminotransferase: N8I86_08525.
  4-Methyl-2-oxopentanoate + Thiamin diphosphate <=> 3-Methyl-1-hydroxybutyl-ThPP + CO2 (R07601, EC 1.2.4.4). Catalysed by 2-oxoisovalerate dehydrogenase E1 component subunit alpha: pdhA (N8I86_20025), pdhA (N8I86_20085); 2-oxoisovalerate dehydrogenase E1 component subunit beta: N8I86_20090.
  3-Methyl-1-hydroxybutyl-ThPP + Enzyme N6-(lipoyl)lysine <=> [Dihydrolipoyllysine-residue (2-methylpropanoyl)transferase] S-(3-methylbutanoyl)dihydrolipoyllysine + Thiamin diphosphate (R07602, EC 1.2.4.4). Catalysed by 2-oxoisovalerate dehydrogenase E1 component subunit alpha: pdhA; 2-oxoisovalerate dehydrogenase E1 component subunit beta: N8I86_20090.
  3-Methylcrotonyl-CoA <=> 3-Methylglutaconyl-CoA. ATP + 3-Methylcrotonyl-CoA + HCO3- <=> ADP + Orthophosphate + 3-Methylglutaconyl-CoA (R04138, EC 6.4.1.4). Catalysed by 3-methylcrotonyl-CoA carboxylase beta subunit: N8I86_15265.
  (S)-3-Hydroxy-3-methylglutaryl-CoA <=> Acetoacetate. (S)-3-Hydroxy-3-methylglutaryl-CoA <=> Acetyl-CoA + Acetoacetate (R01360, EC 4.1.3.4). Catalysed by hydroxymethylglutaryl-CoA lyase: N8I86_15275.
  D-Fructose 6-phosphate <=> D-Mannose 6-phosphate. D-Mannose 6-phosphate <=> D-Fructose 6-phosphate (R00772, EC 5.3.1.8). Catalysed by mannose-6-phosphate isomerase: manA (N8I86_16530).
  Pyruvate <=> L-Alanine. L-Alanine + 2-Oxoglutarate <=> Pyruvate + L-Glutamate (R00258, EC 2.6.1.2). Catalysed by alanine-synthesizing transaminase: N8I86_29635.
  Anthraniloyl-CoA <=> 2-Methylquinolin-4-ol. Anthraniloyl-CoA + 2 Malonyl-CoA <=> 2-Methylquinolin-4-ol + 3 CO2 + 3 CoA (R12049, EC 2.3.1.-). Catalysed by acyl carrier protein: N8I86_13240.
  Indoleglycerol phosphate <=> Indole. Indoleglycerol phosphate <=> Indole + D-Glyceraldehyde 3-phosphate (R02340, EC 4.2.1.20). Catalysed by tryptophan synthase alpha chain: trpA (N8I86_06475), trpA (N8I86_11415).
  2-Dehydro-3-deoxy-D-arabino-heptonate 7-phosphate <=> 3-Dehydroquinate. 2-Dehydro-3-deoxy-D-arabino-heptonate 7-phosphate <=> 3-Dehydroquinate + Orthophosphate (R03083, EC 4.2.3.4). Catalysed by 3-dehydroquinate synthase: aroB (N8I86_08275).
  3-Dehydroquinate <=> 3-Dehydroshikimate. 3-Dehydroquinate <=> 3-Dehydroshikimate + H2O (R03084, EC 4.2.1.10). Catalysed by 3-dehydroquinate dehydratase II: aroQ (N8I86_10925).
  Shikimate 3-phosphate <=> 5-O-(1-Carboxyvinyl)-3-phosphoshikimate. Phosphoenolpyruvate + Shikimate 3-phosphate <=> Orthophosphate + 5-O-(1-Carboxyvinyl)-3-phosphoshikimate (R03460, EC 2.5.1.19). Catalysed by 3-phosphoshikimate 1-carboxyvinyltransferase: aroA (N8I86_25140).
  5-O-(1-Carboxyvinyl)-3-phosphoshikimate <=> Chorismate. 5-O-(1-Carboxyvinyl)-3-phosphoshikimate <=> Chorismate + Orthophosphate (R01714, EC 4.2.3.5). Catalysed by chorismate synthase: aroC (N8I86_08285).
  Acetyl phosphate <=> Acetyl-CoA. Acetyl-CoA + Orthophosphate <=> CoA + Acetyl phosphate (R00230, EC 2.3.1.8). Catalysed by phosphate acetyltransferase: pta (N8I86_26125).
  2-Oxo-3-hydroxy-4-phosphobutanoate <=> O-Phospho-4-hydroxy-L-threonine. O-Phospho-4-hydroxy-L-threonine + 2-Oxoglutarate <=> 2-Oxo-3-hydroxy-4-phosphobutanoate + L-Glutamate (R05085, EC 2.6.1.52). Catalysed by phosphoserine aminotransferase: serC.
  2-Dehydro-3-deoxy-6-phospho-D-gluconate <=> D-Glyceraldehyde 3-phosphate + Pyruvate (R05605, EC 4.1.2.14). Catalysed by 2-dehydro-3-deoxyphosphogluconate aldolase / (4S)-4-hydroxy-2-oxoglutarate aldolase: eda (N8I86_12785).
  O-Phospho-L-serine <=> N-[(2S)-2-Amino-2-carboxyethyl]-L-glutamate. O-Phospho-L-serine + L-Glutamate <=> N-[(2S)-2-Amino-2-carboxyethyl]-L-glutamate + Orthophosphate (R11705, EC 2.5.1.140). Catalysed by N-(2-amino-2-carboxyethyl)-L-glutamate synthase: sbnA (N8I86_28710).
  L-Lysine <=> Cadaverine. L-Lysine <=> Cadaverine + CO2 (R00462, EC 4.1.1.18). Catalysed by lysine decarboxylase: desA (N8I86_15295).
  Adenosine <=> Inosine. Adenosine + H2O <=> Inosine + Ammonia (R01560, EC 3.5.4.4). Catalysed by adenosine deaminase: N8I86_04590, N8I86_17125, N8I86_23735; purine-nucleoside/S-methyl-5'-thioadenosine phosphorylase / adenosine deaminase: pgeF.
  Inosine <=> Hypoxanthine. Inosine + Orthophosphate <=> Hypoxanthine + alpha-D-Ribose 1-phosphate (R01863, EC 2.4.2.1). Catalysed by purine-nucleoside/S-methyl-5'-thioadenosine phosphorylase / adenosine deaminase: pgeF.
  Thiamin monophosphate <=> Thiamine. Thiamin monophosphate + H2O <=> Thiamine + Orthophosphate (R02135, EC 3.1.3.100). Catalysed by ribosome biogenesis GTPase / thiamine phosphate phosphatase: rsgA (N8I86_25135), rsgA (N8I86_29375).
  2-trans,6-trans-Farnesal <=> Farnesoic acid. 2-trans,6-trans-Farnesal + NAD+ + H2O <=> Farnesoic acid + NADH + H+ (R08146, EC 1.2.1.3). Catalysed by aldehyde dehydrogenase (NAD+): N8I86_04610, N8I86_18310.
  5,6-Dihydrouracil <=> 3-Ureidopropionate. 5,6-Dihydrouracil + H2O <=> 3-Ureidopropionate (R02269, EC 3.5.2.2). Catalysed by dihydropyrimidinase: hydA (N8I86_29945).
  (R)-5,6-Dihydrothymine <=> (R)-3-Ureidoisobutyrate. (R)-5,6-Dihydrothymine + H2O <=> (R)-3-Ureidoisobutyrate (R03055, EC 3.5.2.2). Catalysed by dihydropyrimidinase: hydA.
  L-Glutamine <=> Carbamoyl phosphate. 2 ATP + L-Glutamine + HCO3- + H2O <=> 2 ADP + Orthophosphate + L-Glutamate + Carbamoyl phosphate (R00575, EC 6.3.5.5). Catalysed by carbamoyl-phosphate synthase large subunit: carB (N8I86_08220); carbamoyl-phosphate synthase small subunit: carA (N8I86_08225).
  N-Carbamoyl-L-aspartate <=> (S)-Dihydroorotate. (S)-Dihydroorotate + H2O <=> N-Carbamoyl-L-aspartate (R01993, EC 3.5.2.3). Catalysed by dihydroorotase: N8I86_08235.
  Orotate + 5-Phospho-alpha-D-ribose 1-diphosphate <=> Orotidine 5'-phosphate. Orotidine 5'-phosphate + Diphosphate <=> Orotate + 5-Phospho-alpha-D-ribose 1-diphosphate (R01870, EC 2.4.2.10). Catalysed by orotate phosphoribosyltransferase: pyrE (N8I86_20560).
  Orotidine 5'-phosphate <=> UMP. Orotidine 5'-phosphate <=> UMP + CO2 (R00965, EC 4.1.1.23). Catalysed by orotidine-5'-phosphate decarboxylase: pyrF (N8I86_08210).
  L-Histidine <=> Urocanate. L-Histidine <=> Urocanate + Ammonia (R01168, EC 4.3.1.3). Catalysed by histidine ammonia-lyase: hutH (N8I86_23885).
  4-Imidazolone-5-propanoate <=> N-Formimino-L-glutamate. 4-Imidazolone-5-propanoate + H2O <=> N-Formimino-L-glutamate (R02288, EC 3.5.2.7). Catalysed by imidazolonepropionase: hutI (N8I86_16750).
  (S)-Malate <=> Glyoxylate. (S)-Malate + CoA <=> Acetyl-CoA + H2O + Glyoxylate (R00472, EC 2.3.3.9). Catalysed by malate synthase: aceB (N8I86_29725).
